AGORA2 Escherichia coli O104 H4 str 11 02913: Peptide metabolism
Organism: Escherichia coli O104 H4 str 11 02913
18 reactions and 10 genes.

- L-alanyl-L-aspartate + H2O ⇌ L-alanine + L-aspartate in the cytosol. Hydrolysis of L-alanyl-L-aspartate (EC 3.4.11.23), encoded by (BAE57_RS12960 or WP_001018194.1) or BAE57_RS11265 or BAE57_RS26085 or BAE57_RS17220 or BAE57_RS13445 or BAE57_RS16680 or (WP_000133582.1 or BAE57_RS26755) or (BAE57_RS16680 or BAE57_RS11730).
- L-alanyl-L-glutamine + H2O ⇌ L-alanine + L-glutamine in the cytosol. Hydrolysis of L-alanyl-L-glutamine (EC 3.4.11.23), encoded by (WP_001018194.1 or BAE57_RS12960) or BAE57_RS11265 or BAE57_RS26085 or BAE57_RS17220 or BAE57_RS13445 or BAE57_RS16680 or (BAE57_RS26755 or WP_000133582.1) or (BAE57_RS16680 or BAE57_RS11730).
- L-alanyl-L-glutamate + H2O ⇌ L-alanine + L-glutamate in the cytosol. Hydrolysis of L-alanyl-L-glutamate (EC 3.4.11.23), encoded by (BAE57_RS12960 or WP_001018194.1) or BAE57_RS11265 or BAE57_RS26085 or BAE57_RS17220 or BAE57_RS13445 or BAE57_RS16680 or (WP_000133582.1 or BAE57_RS26755) or (BAE57_RS11730 or BAE57_RS16680).
- L-alanylglycine + H2O ⇌ L-alanine + Glycine in the cytosol. Hydrolysis of L-alanylglycine (EC 3.4.11.23), encoded by (BAE57_RS12960 or WP_001018194.1) or BAE57_RS11265 or BAE57_RS26085 or BAE57_RS17220 or BAE57_RS13445 or BAE57_RS16680 or (WP_000133582.1 or BAE57_RS26755) or (BAE57_RS11730 or BAE57_RS16680).
- L-alanyl-L-histidine + H2O ⇌ L-alanine + L-histidine in the cytosol. Hydrolysis of L-alanyl-L-histidine (EC 3.4.11.23), encoded by (WP_001018194.1 or BAE57_RS12960) or BAE57_RS11265 or BAE57_RS26085 or BAE57_RS17220 or BAE57_RS13445 or BAE57_RS16680 or (WP_000133582.1 or BAE57_RS26755) or (BAE57_RS11730 or BAE57_RS16680).
- L-alanyl-L-leucine + H2O ⇌ L-alanine + L-leucine in the cytosol. Hydrolysis of L-alanyl-L-leucine (EC 3.4.11.23), encoded by (BAE57_RS12960 or WP_001018194.1) or BAE57_RS11265 or BAE57_RS26085 or BAE57_RS17220 or BAE57_RS13445 or BAE57_RS16680 or (WP_000133582.1 or BAE57_RS26755) or (BAE57_RS16680 or BAE57_RS11730).
- L-alanyl-L-threonine + H2O ⇌ L-alanine + L-threonine in the cytosol. Hydrolysis of L-alanyl-L-threonine (EC 3.4.11.23), encoded by (BAE57_RS12960 or WP_001018194.1) or BAE57_RS11265 or BAE57_RS26085 or BAE57_RS17220 or BAE57_RS13445 or BAE57_RS16680 or (BAE57_RS26755 or WP_000133582.1) or (BAE57_RS16680 or BAE57_RS11730).
- H2O + L-methionyl-L-alanine ⇌ L-alanine + L-methionine in the cytosol. Hydrolysis of L-methionyl-L-alanine (EC 3.4.11.23), encoded by (BAE57_RS12960 or WP_001018194.1) or BAE57_RS11265 or BAE57_RS26085 or BAE57_RS17220 or BAE57_RS13445 or BAE57_RS16680 or (BAE57_RS26755 or WP_000133582.1) or (BAE57_RS11730 or BAE57_RS16680).
- Glycyl-L-methionine + H2O ⇌ Glycine + L-methionine in the cytosol. Hydrolysis of Glycyl-L-methionine (EC 3.4.11.23), encoded by (BAE57_RS12960 or WP_001018194.1) or BAE57_RS11265 or BAE57_RS26085 or BAE57_RS17220 or BAE57_RS13445 or BAE57_RS16680 or (BAE57_RS26755 or WP_000133582.1) or (BAE57_RS11730 or BAE57_RS16680).
- Glycyl-L-asparagine + H2O ⇌ L-asparagine + Glycine in the cytosol. Hydrolysis of Glycyl-L-asparagine (EC 3.4.11.23), encoded by (BAE57_RS12960 or WP_001018194.1) or BAE57_RS11265 or BAE57_RS26085 or BAE57_RS17220 or BAE57_RS13445 or BAE57_RS16680 or (BAE57_RS26755 or WP_000133582.1) or (BAE57_RS16680 or BAE57_RS11730).
- Glycyl-L-aspartate + H2O ⇌ L-aspartate + Glycine in the cytosol. Hydrolysis of Glycyl-L-aspartate (EC 3.4.11.23), encoded by (BAE57_RS12960 or WP_001018194.1) or BAE57_RS11265 or BAE57_RS26085 or BAE57_RS17220 or BAE57_RS13445 or BAE57_RS16680 or (BAE57_RS26755 or WP_000133582.1) or (BAE57_RS11730 or BAE57_RS16680).
- Glycyl-L-glutamine + H2O ⇌ L-glutamine + Glycine in the cytosol. Hydrolysis of Glycyl-L-glutamine (EC 3.4.11.23), encoded by (BAE57_RS12960 or WP_001018194.1) or BAE57_RS11265 or BAE57_RS26085 or BAE57_RS17220 or BAE57_RS13445 or BAE57_RS16680 or (BAE57_RS26755 or WP_000133582.1) or (BAE57_RS16680 or BAE57_RS11730).
- Glycyl-L-glutamate + H2O ⇌ L-glutamate + Glycine in the cytosol. Hydrolysis of Glycyl-L-glutamate (EC 3.4.11.23), encoded by (WP_001018194.1 or BAE57_RS12960) or BAE57_RS11265 or BAE57_RS26085 or BAE57_RS17220 or BAE57_RS13445 or BAE57_RS16680 or (WP_000133582.1 or BAE57_RS26755) or (BAE57_RS11730 or BAE57_RS16680).
- Glycylleucine + H2O ⇌ Glycine + L-leucine in the cytosol. Hydrolysis of Glycylleucine (EC 3.4.11.2), encoded by (BAE57_RS12960 or WP_001018194.1) or BAE57_RS11265 or BAE57_RS26085 or BAE57_RS17220 or BAE57_RS13445 or BAE57_RS16680 or (WP_000133582.1 or BAE57_RS26755) or (BAE57_RS16680 or BAE57_RS11730).
- Glycylphenylalanine + H2O ⇌ Glycine + L-phenylalanine in the cytosol. Hydrolysis of Glycylphenylalanine (EC 3.4.11.2), encoded by (WP_001018194.1 or BAE57_RS12960) or BAE57_RS11265 or BAE57_RS26085 or BAE57_RS17220 or BAE57_RS13445 or BAE57_RS16680 or (BAE57_RS26755 or WP_000133582.1) or (BAE57_RS11730 or BAE57_RS16680).
- Glycylproline + H2O ⇌ Glycine + L-proline in the cytosol. Hydrolysis of Prolylglycine (EC 3.4.13.18), encoded by (BAE57_RS12960 or WP_001018194.1) or BAE57_RS11265 or BAE57_RS26085 or BAE57_RS17220 or BAE57_RS13445 or BAE57_RS16680 or (BAE57_RS26755 or WP_000133582.1) or (BAE57_RS11730 or BAE57_RS16680).
- Glycyl-L-tyrosine + H2O ⇌ Glycine + L-tyrosine in the cytosol. Hydrolysis of Glycyl-L-tyrosine (EC 3.4.11.23), encoded by (WP_001018194.1 or BAE57_RS12960) or BAE57_RS11265 or BAE57_RS26085 or BAE57_RS17220 or BAE57_RS13445 or BAE57_RS16680 or (BAE57_RS26755 or WP_000133582.1) or (BAE57_RS16680 or BAE57_RS11730).
- Gly-Cys + H2O → L-cysteine + Glycine in the cytosol. Gly-Cys aminopeptidase, encoded by (BAE57_RS12960 or WP_001018194.1) or BAE57_RS11265 or BAE57_RS26085 or BAE57_RS17220 or BAE57_RS13445 or BAE57_RS16680 or (BAE57_RS26755 or WP_000133582.1) or (BAE57_RS11730 or BAE57_RS16680).